One subsystem of model (SysBioChalmers/EnzymeConstrained_humanModels), a genome-scale metabolic model of Homo sapiens: 1813 reactions and 329 genes (part 3 of 9).

- cysteine [cytosol] + methionine [extracellular] + Na+ [extracellular] → cysteine [extracellular] + methionine [cytosol] + Na+ [cytosol]. HMR_5654, encoded by SLC7A6 or SLC7A5. PMID 14770309, 14770310.
- cysteine [extracellular] + Na+ [extracellular] + phenylalanine [cytosol] → cysteine [cytosol] + Na+ [cytosol] + phenylalanine [extracellular]. HMR_5713, encoded by SLC7A6. PMID 14770309, 14770310.
- cysteine [cytosol] + Na+ [extracellular] + tryptophan [extracellular] → cysteine [extracellular] + Na+ [cytosol] + tryptophan [cytosol]. HMR_5669, encoded by SLC7A6 or SLC7A5. PMID 14770309, 14770310.
- cysteine [extracellular] + Na+ [extracellular] + tyrosine [cytosol] → cysteine [cytosol] + Na+ [cytosol] + tyrosine [extracellular]. HMR_5714, encoded by SLC7A6. PMID 14770309, 14770310.
- cysteine [cytosol] + Na+ [extracellular] + phenylalanine [extracellular] → cysteine [extracellular] + Na+ [cytosol] + phenylalanine [cytosol]. HMR_5684, encoded by SLC7A6. PMID 14770309, 14770310.
- cysteine [extracellular] + leucine [cytosol] + Na+ [extracellular] → cysteine [cytosol] + leucine [extracellular] + Na+ [cytosol]. HMR_5715, encoded by SLC7A6. PMID 14770309, 14770310.
- cysteine [cytosol] + Na+ [extracellular] + tyrosine [extracellular] → cysteine [extracellular] + Na+ [cytosol] + tyrosine [cytosol]. HMR_5699, encoded by SLC7A6. PMID 14770309, 14770310.
- cysteine [extracellular] + Na+ [extracellular] + proline [cytosol] → cysteine [cytosol] + Na+ [cytosol] + proline [extracellular]. HMR_5716, encoded by SLC7A6. PMID 14770309, 14770310.
- cysteine [cytosol] + leucine [extracellular] + Na+ [extracellular] → cysteine [extracellular] + leucine [cytosol] + Na+ [cytosol]. HMR_5730, encoded by SLC7A6. PMID 14770309, 14770310.
- cysteine [extracellular] + Na+ [extracellular] + valine [cytosol] → cysteine [cytosol] + Na+ [cytosol] + valine [extracellular]. HMR_5718, encoded by SLC7A6. PMID 14770309, 14770310.
- cysteine [cytosol] + Na+ [extracellular] + proline [extracellular] → cysteine [extracellular] + Na+ [cytosol] + proline [cytosol]. HMR_5745, encoded by SLC7A6. PMID 14770309, 14770310.
- cysteine [extracellular] + Na+ [extracellular] + threonine [cytosol] → cysteine [cytosol] + Na+ [cytosol] + threonine [extracellular]. HMR_5719, encoded by SLC7A6 or SLC1A5 or SLC1A4 or SLC7A11. PMID 14770309, 14770310.
- cysteine [cytosol] + Na+ [extracellular] + valine [extracellular] → cysteine [extracellular] + Na+ [cytosol] + valine [cytosol]. HMR_5775, encoded by SLC7A6. PMID 14770309, 14770310.
- cysteine [extracellular] + homoserine [cytosol] + Na+ [extracellular] → cysteine [cytosol] + homoserine [extracellular] + Na+ [cytosol]. HMR_5720, encoded by SLC7A6. PMID 14770309, 14770310.
- cysteine [cytosol] + Na+ [extracellular] + threonine [extracellular] → cysteine [extracellular] + Na+ [cytosol] + threonine [cytosol]. HMR_5790, encoded by SLC7A6 or SLC1A5 or SLC1A4. PMID 14770309, 14770310.
- cysteine [extracellular] + isoleucine [cytosol] + Na+ [extracellular] → cysteine [cytosol] + isoleucine [extracellular] + Na+ [cytosol]. HMR_5721, encoded by SLC7A6. PMID 14770309, 14770310.
- cysteine [cytosol] + homoserine [extracellular] + Na+ [extracellular] → cysteine [extracellular] + homoserine [cytosol] + Na+ [cytosol]. HMR_5805, encoded by SLC7A6. PMID 14770309, 14770310.
- cysteine [extracellular] + lysine [cytosol] + Na+ [extracellular] → cysteine [cytosol] + lysine [extracellular] + Na+ [cytosol]. HMR_5867, encoded by SLC7A6. PMID 14770309, 14770310.
- cysteine [cytosol] + isoleucine [extracellular] + Na+ [extracellular] → cysteine [extracellular] + isoleucine [cytosol] + Na+ [cytosol]. HMR_5820, encoded by SLC7A6. PMID 14770309, 14770310.
- arginine [cytosol] + cysteine [extracellular] + Na+ [extracellular] → arginine [extracellular] + cysteine [cytosol] + Na+ [cytosol]. HMR_5868, encoded by SLC7A6. PMID 14770309, 14770310.
- cysteine [extracellular] + H+ [cytosol] + Na+ [extracellular] ⇌ cysteine [cytosol] + H+ [extracellular] + Na+ [cytosol]. Transport of L-Cysteine with Symport of Sodium And Antiport of Proton by Snat5 Transporter, encoded by SLC38A5. PMID 12845534, 18195088.
- cysteine [extracellular] + Na+ [extracellular] + ornithine [cytosol] → cysteine [cytosol] + Na+ [cytosol] + ornithine [extracellular]. HMR_5869, encoded by SLC7A6. PMID 14770309, 14770310.
- ornithine [extracellular] → ornithine [cytosol]. HMR_5094, encoded by SLC7A1. PMID 14770310, 11004451, 15465786, 16082501, 17466261, 7718542, 10049700, 10072483, 10391915, 10574970, 11311135, 11389679, 11557028, 11564694, 11742812, 11827462, 12117417, 12824232, 14574404, 7690540, 9751058, 9759917, 12883891, 16288981, 1904693, 4424190, 6432599, 9868191.
- glycine [extracellular] + Na+ [extracellular] + ornithine [cytosol] → glycine [cytosol] + Na+ [cytosol] + ornithine [extracellular]. HMR_5829, encoded by SLC7A6. PMID 14770309, 14770310.
- glycine [cytosol] + Na+ [extracellular] + serine [extracellular] → glycine [extracellular] + Na+ [cytosol] + serine [cytosol]. HMR_5632, encoded by SLC7A6 or SLC7A5. PMID 14770309, 14770310.
- glycine [extracellular] + Na+ [extracellular] + serine [cytosol] → glycine [cytosol] + Na+ [cytosol] + serine [extracellular]. HMR_5589, encoded by SLC7A6 or SLC7A5. PMID 14770309, 14770310.
- glycine [cytosol] + methionine [extracellular] + Na+ [extracellular] → glycine [extracellular] + methionine [cytosol] + Na+ [cytosol]. HMR_5647, encoded by SLC7A6 or SLC7A5. PMID 14770309, 14770310.
- glycine [extracellular] + methionine [cytosol] + Na+ [extracellular] → glycine [cytosol] + methionine [extracellular] + Na+ [cytosol]. HMR_5590, encoded by SLC7A6 or SLC7A5. PMID 14770309, 14770310.
- glycine [cytosol] + Na+ [extracellular] + tryptophan [extracellular] → glycine [extracellular] + Na+ [cytosol] + tryptophan [cytosol]. HMR_5662, encoded by SLC7A6 or SLC7A5. PMID 14770309, 14770310.
- glycine [extracellular] + Na+ [extracellular] + tryptophan [cytosol] → glycine [cytosol] + Na+ [cytosol] + tryptophan [extracellular]. HMR_5591, encoded by SLC7A6 or SLC7A5. PMID 14770309, 14770310.
- glycine [cytosol] + Na+ [extracellular] + phenylalanine [extracellular] → glycine [extracellular] + Na+ [cytosol] + phenylalanine [cytosol]. HMR_5677, encoded by SLC7A6. PMID 14770309, 14770310.
- glycine [extracellular] + Na+ [extracellular] + phenylalanine [cytosol] → glycine [cytosol] + Na+ [cytosol] + phenylalanine [extracellular]. HMR_5592, encoded by SLC7A6 or SLC7A5. PMID 14770309, 14770310.
- glycine [cytosol] + Na+ [extracellular] + tyrosine [extracellular] → glycine [extracellular] + Na+ [cytosol] + tyrosine [cytosol]. HMR_5692, encoded by SLC7A6. PMID 14770309, 14770310.
- glycine [extracellular] + Na+ [extracellular] + tyrosine [cytosol] → glycine [cytosol] + Na+ [cytosol] + tyrosine [extracellular]. HMR_5593, encoded by SLC7A6 or SLC7A5. PMID 14770309, 14770310.
- glycine [cytosol] + leucine [extracellular] + Na+ [extracellular] → glycine [extracellular] + leucine [cytosol] + Na+ [cytosol]. HMR_5722, encoded by SLC7A6. PMID 14770309, 14770310.
- glycine [extracellular] + leucine [cytosol] + Na+ [extracellular] → glycine [cytosol] + leucine [extracellular] + Na+ [cytosol]. HMR_5595, encoded by SLC7A6 or SLC7A5. PMID 14770309, 14770310.
- glycine [cytosol] + Na+ [extracellular] + proline [extracellular] → glycine [extracellular] + Na+ [cytosol] + proline [cytosol]. HMR_5737, encoded by SLC7A6. PMID 14770309, 14770310.
- glycine [extracellular] + Na+ [extracellular] + proline [cytosol] → glycine [cytosol] + Na+ [cytosol] + proline [extracellular]. HMR_5596, encoded by SLC7A6 or SLC7A5. PMID 14770309, 14770310.
- glycine [cytosol] + Na+ [extracellular] + valine [extracellular] → glycine [extracellular] + Na+ [cytosol] + valine [cytosol]. HMR_5767, encoded by SLC7A6. PMID 14770309, 14770310.
- glycine [extracellular] + Na+ [extracellular] + valine [cytosol] → glycine [cytosol] + Na+ [cytosol] + valine [extracellular]. HMR_5598, encoded by SLC7A6 or SLC7A5. PMID 14770309, 14770310.
- glycine [cytosol] + Na+ [extracellular] + threonine [extracellular] → glycine [extracellular] + Na+ [cytosol] + threonine [cytosol]. HMR_5782, encoded by SLC7A6. PMID 14770309, 14770310.
- glycine [extracellular] + Na+ [extracellular] + threonine [cytosol] → glycine [cytosol] + Na+ [cytosol] + threonine [extracellular]. HMR_5599, encoded by SLC7A6 or SLC7A5. PMID 14770309, 14770310.
- glycine [cytosol] + homoserine [extracellular] + Na+ [extracellular] → glycine [extracellular] + homoserine [cytosol] + Na+ [cytosol]. HMR_5797, encoded by SLC7A6. PMID 14770309, 14770310.
- glycine [extracellular] + homoserine [cytosol] + Na+ [extracellular] → glycine [cytosol] + homoserine [extracellular] + Na+ [cytosol]. HMR_5600, encoded by SLC7A6 or SLC7A5. PMID 14770309, 14770310.
- glycine [cytosol] + isoleucine [extracellular] + Na+ [extracellular] → glycine [extracellular] + isoleucine [cytosol] + Na+ [cytosol]. HMR_5812, encoded by SLC7A6. PMID 14770309, 14770310.
- glycine [extracellular] + isoleucine [cytosol] + Na+ [extracellular] → glycine [cytosol] + isoleucine [extracellular] + Na+ [cytosol]. HMR_5601, encoded by SLC7A6 or SLC7A5. PMID 14770309, 14770310.
- glycine [cytosol] ⇌ glycine [mitochondria]. HMR_5124, no gene assigned.
- glycine [lysosome] + H+ [lysosome] ⇌ glycine [cytosol] + H+ [cytosol]. Transport of Glycine   via Proton Symport, Reversible, Lysosomal (EC 2.7.1.31), encoded by SLC36A1. PMID 11390972, 11959859.
- H2O + Glycyl-Glycine ⇌ 2 glycine in the cytosol. Hydrolysis of Glycylycine for Uptake, encoded by CNDP2. PMID 6993048, 4919261, 20178671, 12473676.
- H2O + Glycylsarcosine ⇌ glycine + sarcosine in the cytosol. Hydrolysis of Glycylsarcosine for Uptake, encoded by TPP1. PMID 6746633, 4778946, 7171621, 3293467.
- H2O + L-Prolinylglycine ⇌ glycine + proline in the cytosol. Hydrolysis of Glycylproline, encoded by PEPD. PMID 15552267.
- H2O + Glycylleucine ⇌ glycine + leucine in the cytosol. Hydrolysis of Glycylleucine (EC 3.4.11.2), encoded by CNDP2. PMID 4074331, 964683.
- H2O + Glycylproline ⇌ glycine + proline in the cytosol. Hydrolysis of Prolylglycine (EC 3.4.13.18), encoded by PEPD. PMID 14580160, 2317925, 18340504.
- proline [cytosol] → proline [extracellular]. HMR_5087, encoded by SLC7A5 or SLC36A1 or SLC7A1 or SLC43A1 or SLC7A7 or SLC43A2. PMID 12930836, 16288981, 911815, 10049700, 10574970, 11389679, 11557028, 11564694, 12824232, 14574404.
- Na+ [extracellular] + proline [extracellular] → Na+ [cytosol] + proline [cytosol]. HMR_5322, encoded by SLC38A1 or SLC38A2. PMID 12845534, 10823827, 11452978, 15632147.
- proline [cytosol] + serine [extracellular] ⇌ proline [extracellular] + serine [cytosol]. HMR_5506, encoded by SLC7A5. PMID 14770309, 14770310.
- methionine [cytosol] + proline [extracellular] ⇌ methionine [extracellular] + proline [cytosol]. HMR_5517, encoded by SLC7A5. PMID 14770309, 14770310.
- methionine [extracellular] + Na+ [extracellular] → methionine [cytosol] + Na+ [cytosol]. HMR_5324, encoded by SLC38A1 or SLC38A2 or SLC22A5 or SLC6A14. PMID 12845534.
- methionine [cytosol] → methionine [extracellular]. HMR_5073, encoded by SLC7A5 or SLC36A1 or SLC7A1 or SLC43A1 or SLC7A7 or SLC43A2. PMID 12930836, 16288981, 911815, 10049700, 10574970, 11389679, 11557028, 11564694, 12824232, 14574404.
- methionine [cytosol] + serine [extracellular] ⇌ methionine [extracellular] + serine [cytosol]. HMR_5500, encoded by SLC7A5. PMID 14770309, 14770310.
- methionine [cytosol] + tryptophan [extracellular] ⇌ methionine [extracellular] + tryptophan [cytosol]. HMR_5512, encoded by SLC7A5. PMID 14770309, 14770310.
- methionine [cytosol] + phenylalanine [extracellular] ⇌ methionine [extracellular] + phenylalanine [cytosol]. HMR_5513, encoded by SLC7A5. PMID 14770309, 14770310.
- methionine [cytosol] + tyrosine [extracellular] ⇌ methionine [extracellular] + tyrosine [cytosol]. HMR_5514, encoded by SLC7A5. PMID 14770309, 14770310.
- leucine [cytosol] + methionine [extracellular] ⇌ leucine [extracellular] + methionine [cytosol]. HMR_5516, encoded by SLC7A5 and SLC3A2. PMID 14770309, 14770310.
- leucine [cytosol] ⇌ leucine [extracellular]. HMR_5085, encoded by SLC7A5 or SLC36A1 or SLC7A1 or SLC43A1 or SLC7A7 or SLC43A2. PMID 12930836, 16288981, 911815, 10049700, 10574970, 11389679, 11557028, 11564694, 12824232, 14574404.
- leucine [extracellular] + Na+ [extracellular] → leucine [cytosol] + Na+ [cytosol]. HMR_5315, encoded by SLC38A1 or SLC38A2 or SLC7A1 or SLC3A2 or SLC6A14. PMID 12930836, 17322374.
- leucine [cytosol] + serine [extracellular] ⇌ leucine [extracellular] + serine [cytosol]. HMR_5505, encoded by SLC7A5. PMID 14770309, 14770310.
- leucine [cytosol] + tryptophan [extracellular] ⇌ leucine [extracellular] + tryptophan [cytosol]. HMR_5526, encoded by SLC7A5. PMID 14770309, 14770310.
- leucine [cytosol] + phenylalanine [extracellular] ⇌ leucine [extracellular] + phenylalanine [cytosol]. HMR_5535, encoded by SLC7A5 or ABCA1. PMID 14770309, 14770310.
- leucine [cytosol] + tyrosine [extracellular] ⇌ leucine [extracellular] + tyrosine [cytosol]. HMR_5543, encoded by SLC7A5. PMID 14770309, 14770310.
- leucine [cytosol] + proline [extracellular] ⇌ leucine [extracellular] + proline [cytosol]. HMR_5557, encoded by SLC7A5. PMID 14770309, 14770310.
- leucine [cytosol] + valine [extracellular] ⇌ leucine [extracellular] + valine [cytosol]. HMR_5559, encoded by SLC7A5. PMID 14770309, 14770310.
- leucine [cytosol] + threonine [extracellular] ⇌ leucine [extracellular] + threonine [cytosol]. HMR_5560, encoded by SLC7A5. PMID 14770309, 14770310.
- homoserine [cytosol] + leucine [extracellular] ⇌ homoserine [extracellular] + leucine [cytosol]. HMR_5561, encoded by SLC7A5. PMID 14770309, 14770310.
- homoserine [cytosol] ⇌ homoserine [extracellular]. HMR_5441, encoded by SLC43A1. PMID 12930836, 16288981, 911815, 10049700, 10574970, 11389679, 11557028, 11564694, 12824232, 14574404.
- homoserine [cytosol] + serine [extracellular] ⇌ homoserine [extracellular] + serine [cytosol]. HMR_5510, encoded by SLC7A5. PMID 14770309, 14770310.
- homoserine [cytosol] + methionine [extracellular] ⇌ homoserine [extracellular] + methionine [cytosol]. HMR_5521, encoded by SLC7A5. PMID 14770309, 14770310.
- homoserine [cytosol] + tryptophan [extracellular] ⇌ homoserine [extracellular] + tryptophan [cytosol]. HMR_5531, encoded by SLC7A5 or ABCA1. PMID 14770309, 14770310.
- homoserine [cytosol] + phenylalanine [extracellular] ⇌ homoserine [extracellular] + phenylalanine [cytosol]. HMR_5540, encoded by SLC7A5 or ABCA1. PMID 14770309, 14770310.
- homoserine [cytosol] + tyrosine [extracellular] ⇌ homoserine [extracellular] + tyrosine [cytosol]. HMR_5548, encoded by SLC7A5. PMID 14770309, 14770310.
- homoserine [cytosol] + proline [extracellular] ⇌ homoserine [extracellular] + proline [cytosol]. HMR_5566, encoded by SLC7A5. PMID 14770309, 14770310.
- homoserine [cytosol] + valine [extracellular] ⇌ homoserine [extracellular] + valine [cytosol]. HMR_5573, encoded by SLC7A5. PMID 14770309, 14770310.
- homoserine [cytosol] + threonine [extracellular] ⇌ homoserine [extracellular] + threonine [cytosol]. HMR_5575, encoded by SLC7A5. PMID 14770309, 14770310.
- homoserine [cytosol] + isoleucine [extracellular] ⇌ homoserine [extracellular] + isoleucine [cytosol]. HMR_5577, encoded by SLC7A5. PMID 14770309, 14770310.
- glutamine [cytosol] + homoserine [extracellular] + Na+ [extracellular] → glutamine [extracellular] + homoserine [cytosol] + Na+ [cytosol]. HMR_5799, encoded by SLC7A6. PMID 14770309, 14770310.
- glutamine [extracellular] + leucine [cytosol] + Na+ [extracellular] → glutamine [cytosol] + leucine [extracellular] + Na+ [cytosol]. HMR_5625, encoded by SLC7A6 or SLC7A5. PMID 14770309, 14770310.
- glutamine [cytosol] + leucine [extracellular] + Na+ [extracellular] → glutamine [extracellular] + leucine [cytosol] + Na+ [cytosol]. HMR_5724, encoded by SLC7A6. PMID 14770309, 14770310.
- glutamine [extracellular] + Na+ [extracellular] + proline [cytosol] → glutamine [cytosol] + Na+ [cytosol] + proline [extracellular]. HMR_5626, encoded by SLC7A6 or SLC7A5. PMID 14770309, 14770310.
- glutamine [cytosol] + Na+ [extracellular] + proline [extracellular] → glutamine [extracellular] + Na+ [cytosol] + proline [cytosol]. HMR_5739, encoded by SLC7A6. PMID 14770309, 14770310.
- glutamine [extracellular] + Na+ [extracellular] + valine [cytosol] → glutamine [cytosol] + Na+ [cytosol] + valine [extracellular]. HMR_5628, encoded by SLC7A6 or SLC7A5. PMID 14770309, 14770310.
- glutamine [cytosol] + Na+ [extracellular] + valine [extracellular] → glutamine [extracellular] + Na+ [cytosol] + valine [cytosol]. HMR_5769, encoded by SLC7A6. PMID 14770309, 14770310.
- glutamine [extracellular] + Na+ [extracellular] + threonine [cytosol] → glutamine [cytosol] + Na+ [cytosol] + threonine [extracellular]. HMR_5629, encoded by SLC7A6 or SLC1A5. PMID 14770309, 14770310.
- glutamine [cytosol] + Na+ [extracellular] + threonine [extracellular] → glutamine [extracellular] + Na+ [cytosol] + threonine [cytosol]. HMR_5784, encoded by SLC7A6 or SLC1A5. PMID 14770309, 14770310.
- glutamine [extracellular] + homoserine [cytosol] + Na+ [extracellular] → glutamine [cytosol] + homoserine [extracellular] + Na+ [cytosol]. HMR_5630, encoded by SLC7A6 or SLC7A5. PMID 14770309, 14770310.
- glutamine [cytosol] + isoleucine [extracellular] + Na+ [extracellular] → glutamine [extracellular] + isoleucine [cytosol] + Na+ [cytosol]. HMR_5814, encoded by SLC7A6. PMID 14770309, 14770310.
- glutamine [extracellular] + isoleucine [cytosol] + Na+ [extracellular] → glutamine [cytosol] + isoleucine [extracellular] + Na+ [cytosol]. HMR_5631, encoded by SLC7A6 or SLC7A5. PMID 14770309, 14770310.
- isoleucine [cytosol] ⇌ isoleucine [extracellular]. HMR_5092, encoded by SLC7A5 or SLC36A1 or SLC7A1 or SLC43A1 or SLC7A7 or SLC43A2. PMID 12930836, 16288981, 911815, 10049700, 10574970, 11389679, 11557028, 11564694, 12824232, 14574404.
- isoleucine [cytosol] + serine [extracellular] ⇌ isoleucine [extracellular] + serine [cytosol]. HMR_5511, encoded by SLC7A5. PMID 14770309, 14770310.
- isoleucine [cytosol] + methionine [extracellular] ⇌ isoleucine [extracellular] + methionine [cytosol]. HMR_5522, encoded by SLC7A5. PMID 14770309, 14770310.
- isoleucine [cytosol] + tryptophan [extracellular] ⇌ isoleucine [extracellular] + tryptophan [cytosol]. HMR_5532, encoded by SLC7A5 or ABCA1. PMID 14770309, 14770310.
- isoleucine [cytosol] + phenylalanine [extracellular] ⇌ isoleucine [extracellular] + phenylalanine [cytosol]. HMR_5541, encoded by SLC7A5 or ABCA1. PMID 14770309, 14770310.
- isoleucine [cytosol] + tyrosine [extracellular] ⇌ isoleucine [extracellular] + tyrosine [cytosol]. HMR_5549, encoded by SLC7A5. PMID 14770309, 14770310.
- isoleucine [cytosol] + leucine [extracellular] ⇌ isoleucine [extracellular] + leucine [cytosol]. HMR_5562, encoded by SLC7A5. PMID 14770309, 14770310.
- isoleucine [cytosol] + proline [extracellular] ⇌ isoleucine [extracellular] + proline [cytosol]. HMR_5567, encoded by SLC7A5. PMID 14770309, 14770310.
- isoleucine [cytosol] + valine [extracellular] ⇌ isoleucine [extracellular] + valine [cytosol]. HMR_5574, encoded by SLC7A5. PMID 14770309, 14770310.
- isoleucine [cytosol] + threonine [extracellular] ⇌ isoleucine [extracellular] + threonine [cytosol]. HMR_5576, encoded by SLC7A5. PMID 14770309, 14770310.
- isoleucine [extracellular] + Na+ [extracellular] + serine [cytosol] → isoleucine [cytosol] + Na+ [cytosol] + serine [extracellular]. HMR_5815, encoded by SLC7A6. PMID 14770309, 14770310.
- isoleucine [cytosol] + Na+ [extracellular] + serine [extracellular] → isoleucine [extracellular] + Na+ [cytosol] + serine [cytosol]. HMR_5646, encoded by SLC7A6 or SLC7A5. PMID 14770309, 14770310.
- isoleucine [extracellular] + methionine [cytosol] + Na+ [extracellular] → isoleucine [cytosol] + methionine [extracellular] + Na+ [cytosol]. HMR_5816, encoded by SLC7A6. PMID 14770309, 14770310.
- isoleucine [cytosol] + methionine [extracellular] + Na+ [extracellular] → isoleucine [extracellular] + methionine [cytosol] + Na+ [cytosol]. HMR_5661, encoded by SLC7A6 or SLC7A5. PMID 14770309, 14770310.
- isoleucine [extracellular] + Na+ [extracellular] + tryptophan [cytosol] → isoleucine [cytosol] + Na+ [cytosol] + tryptophan [extracellular]. HMR_5817, encoded by SLC7A6. PMID 14770309, 14770310.
- isoleucine [cytosol] + Na+ [extracellular] + tryptophan [extracellular] → isoleucine [extracellular] + Na+ [cytosol] + tryptophan [cytosol]. HMR_5676, encoded by SLC7A6 or SLC7A5. PMID 14770309, 14770310.
- isoleucine [extracellular] + Na+ [extracellular] + phenylalanine [cytosol] → isoleucine [cytosol] + Na+ [cytosol] + phenylalanine [extracellular]. HMR_5818, encoded by SLC7A6. PMID 14770309, 14770310.
- isoleucine [cytosol] + Na+ [extracellular] + phenylalanine [extracellular] → isoleucine [extracellular] + Na+ [cytosol] + phenylalanine [cytosol]. HMR_5691, encoded by SLC7A6. PMID 14770309, 14770310.
- isoleucine [extracellular] + Na+ [extracellular] + tyrosine [cytosol] → isoleucine [cytosol] + Na+ [cytosol] + tyrosine [extracellular]. HMR_5819, encoded by SLC7A6. PMID 14770309, 14770310.
- isoleucine [cytosol] + Na+ [extracellular] + tyrosine [extracellular] → isoleucine [extracellular] + Na+ [cytosol] + tyrosine [cytosol]. HMR_5706, encoded by SLC7A6. PMID 14770309, 14770310.
- isoleucine [extracellular] + leucine [cytosol] + Na+ [extracellular] → isoleucine [cytosol] + leucine [extracellular] + Na+ [cytosol]. HMR_5821, encoded by SLC7A6. PMID 14770309, 14770310.
- isoleucine [cytosol] + leucine [extracellular] + Na+ [extracellular] → isoleucine [extracellular] + leucine [cytosol] + Na+ [cytosol]. HMR_5736, encoded by SLC7A6. PMID 14770309, 14770310.
- isoleucine [extracellular] + Na+ [extracellular] + proline [cytosol] → isoleucine [cytosol] + Na+ [cytosol] + proline [extracellular]. HMR_5822, encoded by SLC7A6. PMID 14770309, 14770310.
- isoleucine [cytosol] + Na+ [extracellular] + proline [extracellular] → isoleucine [extracellular] + Na+ [cytosol] + proline [cytosol]. HMR_5751, encoded by SLC7A6. PMID 14770309, 14770310.
- isoleucine [extracellular] + Na+ [extracellular] + valine [cytosol] → isoleucine [cytosol] + Na+ [cytosol] + valine [extracellular]. HMR_5824, encoded by SLC7A6. PMID 14770309, 14770310.
- isoleucine [cytosol] + Na+ [extracellular] + valine [extracellular] → isoleucine [extracellular] + Na+ [cytosol] + valine [cytosol]. HMR_5781, encoded by SLC7A6. PMID 14770309, 14770310.
- isoleucine [extracellular] + Na+ [extracellular] + threonine [cytosol] → isoleucine [cytosol] + Na+ [cytosol] + threonine [extracellular]. HMR_5825, encoded by SLC7A6. PMID 14770309, 14770310.
- isoleucine [cytosol] + Na+ [extracellular] + threonine [extracellular] → isoleucine [extracellular] + Na+ [cytosol] + threonine [cytosol]. HMR_5796, encoded by SLC7A6. PMID 14770309, 14770310.
- homoserine [cytosol] + isoleucine [extracellular] + Na+ [extracellular] → homoserine [extracellular] + isoleucine [cytosol] + Na+ [cytosol]. HMR_5826, encoded by SLC7A6. PMID 14770309, 14770310.
- homoserine [extracellular] + Na+ [extracellular] + serine [cytosol] → homoserine [cytosol] + Na+ [cytosol] + serine [extracellular]. HMR_5800, encoded by SLC7A6. PMID 14770309, 14770310.
- homoserine [cytosol] + Na+ [extracellular] + serine [extracellular] → homoserine [extracellular] + Na+ [cytosol] + serine [cytosol]. HMR_5645, encoded by SLC7A6 or SLC7A5. PMID 14770309, 14770310.
- homoserine [extracellular] + methionine [cytosol] + Na+ [extracellular] → homoserine [cytosol] + methionine [extracellular] + Na+ [cytosol]. HMR_5801, encoded by SLC7A6. PMID 14770309, 14770310.
- homoserine [cytosol] + methionine [extracellular] + Na+ [extracellular] → homoserine [extracellular] + methionine [cytosol] + Na+ [cytosol]. HMR_5660, encoded by SLC7A6 or SLC7A5. PMID 14770309, 14770310.
- homoserine [extracellular] + Na+ [extracellular] + tryptophan [cytosol] → homoserine [cytosol] + Na+ [cytosol] + tryptophan [extracellular]. HMR_5802, encoded by SLC7A6. PMID 14770309, 14770310.
- homoserine [cytosol] + Na+ [extracellular] + tryptophan [extracellular] → homoserine [extracellular] + Na+ [cytosol] + tryptophan [cytosol]. HMR_5675, encoded by SLC7A6 or SLC7A5. PMID 14770309, 14770310.
- homoserine [extracellular] + Na+ [extracellular] + phenylalanine [cytosol] → homoserine [cytosol] + Na+ [cytosol] + phenylalanine [extracellular]. HMR_5803, encoded by SLC7A6. PMID 14770309, 14770310.
- homoserine [cytosol] + Na+ [extracellular] + phenylalanine [extracellular] → homoserine [extracellular] + Na+ [cytosol] + phenylalanine [cytosol]. HMR_5690, encoded by SLC7A6. PMID 14770309, 14770310.
- homoserine [extracellular] + Na+ [extracellular] + tyrosine [cytosol] → homoserine [cytosol] + Na+ [cytosol] + tyrosine [extracellular]. HMR_5804, encoded by SLC7A6. PMID 14770309, 14770310.
- homoserine [cytosol] + Na+ [extracellular] + tyrosine [extracellular] → homoserine [extracellular] + Na+ [cytosol] + tyrosine [cytosol]. HMR_5705, encoded by SLC7A6. PMID 14770309, 14770310.
- homoserine [extracellular] + leucine [cytosol] + Na+ [extracellular] → homoserine [cytosol] + leucine [extracellular] + Na+ [cytosol]. HMR_5806, encoded by SLC7A6. PMID 14770309, 14770310.
- homoserine [cytosol] + leucine [extracellular] + Na+ [extracellular] → homoserine [extracellular] + leucine [cytosol] + Na+ [cytosol]. HMR_5735, encoded by SLC7A6. PMID 14770309, 14770310.
- homoserine [extracellular] + Na+ [extracellular] + proline [cytosol] → homoserine [cytosol] + Na+ [cytosol] + proline [extracellular]. HMR_5807, encoded by SLC7A6. PMID 14770309, 14770310.
- homoserine [cytosol] + Na+ [extracellular] + proline [extracellular] → homoserine [extracellular] + Na+ [cytosol] + proline [cytosol]. HMR_5750, encoded by SLC7A6. PMID 14770309, 14770310.
- homoserine [extracellular] + Na+ [extracellular] + valine [cytosol] → homoserine [cytosol] + Na+ [cytosol] + valine [extracellular]. HMR_5809, encoded by SLC7A6. PMID 14770309, 14770310.
- homoserine [cytosol] + Na+ [extracellular] + valine [extracellular] → homoserine [extracellular] + Na+ [cytosol] + valine [cytosol]. HMR_5780, encoded by SLC7A6. PMID 14770309, 14770310.
- homoserine [extracellular] + Na+ [extracellular] + threonine [cytosol] → homoserine [cytosol] + Na+ [cytosol] + threonine [extracellular]. HMR_5810, encoded by SLC7A6. PMID 14770309, 14770310.
- homoserine [cytosol] + Na+ [extracellular] + threonine [extracellular] → homoserine [extracellular] + Na+ [cytosol] + threonine [cytosol]. HMR_5795, encoded by SLC7A6. PMID 14770309, 14770310.
- homoserine [extracellular] + isoleucine [cytosol] + Na+ [extracellular] → homoserine [cytosol] + isoleucine [extracellular] + Na+ [cytosol]. HMR_5811, encoded by SLC7A6. PMID 14770309, 14770310.
- isoleucine [extracellular] + lysine [cytosol] + Na+ [extracellular] → isoleucine [cytosol] + lysine [extracellular] + Na+ [cytosol]. HMR_5902, encoded by SLC7A6. PMID 14770309, 14770310.
- lysine [extracellular] + Na+ [extracellular] → lysine [cytosol] + Na+ [cytosol]. HMR_8917, encoded by SLC22A5 or SLC6A14.
- glutamine [extracellular] + lysine [cytosol] + Na+ [extracellular] → glutamine [cytosol] + lysine [extracellular] + Na+ [cytosol]. HMR_5837, encoded by SLC7A6. PMID 14770309, 14770310.
- chloride [extracellular] + lysine [extracellular] + 2 Na+ [extracellular] → chloride [cytosol] + lysine [cytosol] + 2 Na+ [cytosol]. HMR_9596, encoded by SLC6A9 or SLC6A14.
- lysine [cytosol] + Na+ [extracellular] + serine [extracellular] → lysine [extracellular] + Na+ [cytosol] + serine [cytosol]. HMR_5842, encoded by SLC7A6 or SLC7A7. PMID 14770309, 14770310.
- serine [cytosol] + tryptophan [extracellular] ⇌ serine [extracellular] + tryptophan [cytosol]. HMR_5501, encoded by SLC7A5. PMID 14770309, 14770310.
- serine [extracellular] → serine [cytosol]. HMR_5079, encoded by SLC7A5 or SLC36A1 or SLC7A1 or SLC43A1 or SLC7A7 or SLC43A2. PMID 12930836, 16288981, 911815, 10049700, 10574970, 11389679, 11557028, 11564694, 12824232, 14574404.
- phenylalanine [cytosol] + serine [extracellular] ⇌ phenylalanine [extracellular] + serine [cytosol]. HMR_5502, encoded by SLC7A5. PMID 14770309, 14770310.
- phenylalanine [cytosol] ⇌ phenylalanine [extracellular]. HMR_5082, encoded by SLC7A5 or SLC36A1 or SLC7A1 or SLC43A1 or SLC7A7 or SLC43A2. PMID 12930836, 16288981, 911815, 10049700, 10574970, 11389679, 11557028, 11564694, 12824232, 14574404.
- Na+ [extracellular] + phenylalanine [extracellular] → Na+ [cytosol] + phenylalanine [cytosol]. HMR_5319, encoded by SLC38A1 or SLC38A2 or SLC7A1 or SLC6A14.
- phenylalanine [cytosol] + tryptophan [extracellular] ⇌ phenylalanine [extracellular] + tryptophan [cytosol]. HMR_5523, encoded by SLC7A5. PMID 14770309, 14770310.
- phenylalanine [cytosol] + tyrosine [extracellular] ⇌ phenylalanine [extracellular] + tyrosine [cytosol]. HMR_5533, encoded by SLC7A5 or ABCA1. PMID 14770309, 14770310.
- phenylalanine [cytosol] + proline [extracellular] ⇌ phenylalanine [extracellular] + proline [cytosol]. HMR_5536, encoded by SLC7A5 or ABCA1. PMID 14770309, 14770310.
- phenylalanine [cytosol] + valine [extracellular] ⇌ phenylalanine [extracellular] + valine [cytosol]. HMR_5538, encoded by SLC7A5 or ABCA1. PMID 14770309, 14770310.
- phenylalanine [cytosol] + threonine [extracellular] ⇌ phenylalanine [extracellular] + threonine [cytosol]. HMR_5539, encoded by SLC7A5 or ABCA1. PMID 14770309, 14770310.
- Na+ [extracellular] + phenylalanine [extracellular] + serine [cytosol] → Na+ [cytosol] + phenylalanine [cytosol] + serine [extracellular]. HMR_5680, encoded by SLC7A6. PMID 14770309, 14770310.
- Na+ [extracellular] + phenylalanine [cytosol] + serine [extracellular] → Na+ [cytosol] + phenylalanine [extracellular] + serine [cytosol]. HMR_5637, encoded by SLC7A6 or SLC7A5. PMID 14770309, 14770310.
- methionine [cytosol] + Na+ [extracellular] + phenylalanine [extracellular] → methionine [extracellular] + Na+ [cytosol] + phenylalanine [cytosol]. HMR_5681, encoded by SLC7A6. PMID 14770309, 14770310.
- methionine [cytosol] + valine [extracellular] ⇌ methionine [extracellular] + valine [cytosol]. HMR_5519, encoded by SLC7A5. PMID 14770309, 14770310.
- methionine [cytosol] + threonine [extracellular] ⇌ methionine [extracellular] + threonine [cytosol]. HMR_5520, encoded by SLC7A5. PMID 14770309, 14770310.
- methionine [extracellular] + Na+ [extracellular] + serine [cytosol] → methionine [cytosol] + Na+ [cytosol] + serine [extracellular]. HMR_5650, encoded by SLC7A6 or SLC7A5. PMID 14770309, 14770310.
- methionine [cytosol] + Na+ [extracellular] + serine [extracellular] → methionine [extracellular] + Na+ [cytosol] + serine [cytosol]. HMR_5635, encoded by SLC7A6 or SLC7A5. PMID 14770309, 14770310.
- methionine [extracellular] + Na+ [extracellular] + tryptophan [cytosol] → methionine [cytosol] + Na+ [cytosol] + tryptophan [extracellular]. HMR_5651, encoded by SLC7A6 or SLC7A5. PMID 14770309, 14770310.
- methionine [cytosol] + Na+ [extracellular] + tryptophan [extracellular] → methionine [extracellular] + Na+ [cytosol] + tryptophan [cytosol]. HMR_5666, encoded by SLC7A6 or SLC7A5. PMID 14770309, 14770310.
- methionine [extracellular] + Na+ [extracellular] + phenylalanine [cytosol] → methionine [cytosol] + Na+ [cytosol] + phenylalanine [extracellular]. HMR_5652, encoded by SLC7A6 or SLC7A5. PMID 14770309, 14770310.
- methionine [cytosol] + Na+ [extracellular] + tyrosine [extracellular] → methionine [extracellular] + Na+ [cytosol] + tyrosine [cytosol]. HMR_5696, encoded by SLC7A6. PMID 14770309, 14770310.
- methionine [extracellular] + Na+ [extracellular] + tyrosine [cytosol] → methionine [cytosol] + Na+ [cytosol] + tyrosine [extracellular]. HMR_5653, encoded by SLC7A6 or SLC7A5. PMID 14770309, 14770310.
- leucine [extracellular] + methionine [cytosol] + Na+ [extracellular] → leucine [cytosol] + methionine [extracellular] + Na+ [cytosol]. HMR_5726, encoded by SLC7A6. PMID 14770309, 14770310.
- leucine [cytosol] + Na+ [extracellular] + serine [extracellular] → leucine [extracellular] + Na+ [cytosol] + serine [cytosol]. HMR_5640, encoded by SLC7A6 or SLC7A5. PMID 14770309, 14770310.
- leucine [extracellular] + Na+ [extracellular] + serine [cytosol] → leucine [cytosol] + Na+ [cytosol] + serine [extracellular]. HMR_5725, encoded by SLC7A6. PMID 14770309, 14770310.
- leucine [cytosol] + methionine [extracellular] + Na+ [extracellular] → leucine [extracellular] + methionine [cytosol] + Na+ [cytosol]. HMR_5655, encoded by SLC7A6 or SLC7A5. PMID 14770309, 14770310.
- leucine [extracellular] + Na+ [extracellular] + tryptophan [cytosol] → leucine [cytosol] + Na+ [cytosol] + tryptophan [extracellular]. HMR_5727, encoded by SLC7A6. PMID 14770309, 14770310.
- leucine [cytosol] + Na+ [extracellular] + tryptophan [extracellular] → leucine [extracellular] + Na+ [cytosol] + tryptophan [cytosol]. HMR_5670, encoded by SLC7A6 or SLC7A5. PMID 14770309, 14770310.
- leucine [extracellular] + Na+ [extracellular] + phenylalanine [cytosol] → leucine [cytosol] + Na+ [cytosol] + phenylalanine [extracellular]. HMR_5728, encoded by SLC7A6. PMID 14770309, 14770310.
- leucine [cytosol] + Na+ [extracellular] + phenylalanine [extracellular] → leucine [extracellular] + Na+ [cytosol] + phenylalanine [cytosol]. HMR_5685, encoded by SLC7A6. PMID 14770309, 14770310.
- leucine [extracellular] + Na+ [extracellular] + tyrosine [cytosol] → leucine [cytosol] + Na+ [cytosol] + tyrosine [extracellular]. HMR_5729, encoded by SLC7A6. PMID 14770309, 14770310.
- leucine [cytosol] + Na+ [extracellular] + tyrosine [extracellular] → leucine [extracellular] + Na+ [cytosol] + tyrosine [cytosol]. HMR_5700, encoded by SLC7A6. PMID 14770309, 14770310.
- leucine [extracellular] + Na+ [extracellular] + proline [cytosol] → leucine [cytosol] + Na+ [cytosol] + proline [extracellular]. HMR_5731, encoded by SLC7A6. PMID 14770309, 14770310.
- leucine [cytosol] + Na+ [extracellular] + proline [extracellular] → leucine [extracellular] + Na+ [cytosol] + proline [cytosol]. HMR_5746, encoded by SLC7A6. PMID 14770309, 14770310.
- leucine [extracellular] + Na+ [extracellular] + valine [cytosol] → leucine [cytosol] + Na+ [cytosol] + valine [extracellular]. HMR_5733, encoded by SLC7A6. PMID 14770309, 14770310.
- leucine [cytosol] + Na+ [extracellular] + valine [extracellular] → leucine [extracellular] + Na+ [cytosol] + valine [cytosol]. HMR_5776, encoded by SLC7A6. PMID 14770309, 14770310.
- leucine [extracellular] + Na+ [extracellular] + threonine [cytosol] → leucine [cytosol] + Na+ [cytosol] + threonine [extracellular]. HMR_5734, encoded by SLC7A6. PMID 14770309, 14770310.
- leucine [cytosol] + Na+ [extracellular] + threonine [extracellular] → leucine [extracellular] + Na+ [cytosol] + threonine [cytosol]. HMR_5791, encoded by SLC7A6. PMID 14770309, 14770310.
- leucine [extracellular] + lysine [cytosol] + Na+ [extracellular] → leucine [cytosol] + lysine [extracellular] + Na+ [cytosol]. HMR_5872, encoded by SLC7A6. PMID 14770309, 14770310.
- L-dopa [extracellular] + leucine [cytosol] → L-dopa [cytosol] + leucine [extracellular]. Transport of 3, 4-Dihydroxy-L-Phenylalanine by Lat1 in Association with 4F2Hc, Across the Apical Surface of the Membranes, encoded by SLC7A5 and SLC3A2. PMID 19035290, 12634921, 11901210.
- arginine [cytosol] + leucine [extracellular] + Na+ [extracellular] → arginine [extracellular] + leucine [cytosol] + Na+ [cytosol]. HMR_5873, encoded by SLC7A6 or SLC7A7 or SLC3A2. PMID 14770309, 14770310.
- H2O + Leucylleucine ⇌ 2 leucine in the cytosol. Hydrolysis of Leucylleucine (EC 3.4.13), encoded by LAP3. PMID 1908238, 1931152.
- leucine [cytosol] + kynurenine [extracellular] ⇌ kynurenine [cytosol] + leucine [extracellular]. Transport of L-Kynurenine (EC 5.1.3.1), encoded by SLC43A1.
- kynurenine [extracellular] ⇌ kynurenine [cytosol]. Transport of L-Kynurenine, encoded by SLC43A1 or SLC43A2.
- leucine [extracellular] + Na+ [extracellular] + ornithine [cytosol] → leucine [cytosol] + Na+ [cytosol] + ornithine [extracellular]. HMR_5874, encoded by SLC7A6. PMID 14770309, 14770310.
- histidine [cytosol] + leucine [extracellular] + Na+ [extracellular] → histidine [extracellular] + leucine [cytosol] + Na+ [cytosol]. HMR_5875, encoded by SLC7A6. PMID 14770309, 14770310.
- H+ [cytosol] + histidine [extracellular] + Na+ [extracellular] → H+ [extracellular] + histidine [cytosol] + Na+ [cytosol]. HMR_6384, encoded by SLC38A5 or SLC38A2 or SLC6A14. PMID 12845534.
- glycine [extracellular] + histidine [cytosol] + Na+ [extracellular] → glycine [cytosol] + histidine [extracellular] + Na+ [cytosol]. HMR_5830, encoded by SLC7A6. PMID 14770309, 14770310.

Subsystem: Transport reactions